KBase model GCF_000016185.1: Pantothenate and CoA biosynthesis
Organism: Rhodospirillum centenum SW
11 reactions and 9 genes.
The model file names no subsystems; reactions are grouped by the subsystem or pathway that their identifiers have in BiGG, VMH, KEGG or MetaCyc, so a group may be only a fragment of its pathway.

reaction | equation | compartment | EC | gene rule | PMID
rxn06023_c0: CoA:apo-[acyl-carrier-protein] pantetheinephosphotransferase | CoA + apo-ACP ⇌ Adenosine 3-5-bisphosphate + ACP | cytosol | 2.7.8.-, 2.7.8.7 | RC1_RS07150 | -
rxn12510_c0: ATP:pantothenate 4'-phosphotransferase | ATP + PAN ⇌ ADP + H+ + 4-phosphopantothenate | cytosol | 2.7.1.33 | RC1_RS05850 | -
rxn09177_c0: (R)-4'-Phosphopantothenate:L-cysteine ligase | CTP + L-Cysteine + 4-phosphopantothenate → PPi + CMP + 2 H+ + (R)-4'-Phosphopantothenoyl-L-cysteine | cytosol | 6.3.2.5 | RC1_RS14540 | -
rxn02341_c0: N-[(R)-4'-Phosphopantothenoyl]-L-cysteine carboxy-lyase | H+ + (R)-4'-Phosphopantothenoyl-L-cysteine → CO2 + Phosphopantetheine | cytosol | 4.1.1.36 | RC1_RS14540 | -
rxn02175_c0: ATP:pantetheine-4'-phosphate adenylyltransferase | ATP + Phosphopantetheine ⇌ PPi + Dephospho-CoA | cytosol | 2.7.7.3 | RC1_RS05040 | -
rxn00100_c0: ATP:dephospho-CoA 3'-phosphotransferase | ATP + Dephospho-CoA → ADP + CoA + H+ | cytosol | 2.7.1.24 | RC1_RS13405 | -
rxn12512_c0: (R)-4'-Phosphopantothenate:L-cysteine ligase | ATP + L-Cysteine + 4-phosphopantothenate → PPi + AMP + 2 H+ + (R)-4'-Phosphopantothenoyl-L-cysteine | cytosol | 6.3.2.5, 6.3.2.51 | RC1_RS14540 | -
rxn01790_c0: (R)-Pantoate:NADP+ 2-oxidoreductase | NADP + Pantoate ⇌ NADPH + H+ + 2-Dehydropantoate | cytosol | 1.1.1.169 | RC1_RS09470 or RC1_RS16515 | -
rxn00912_c0: 5,10-Methylenetetrahydrofolate:3-methyl-2-oxobutanoate hydroxymethyltransferase | H2O + 3-Methyl-2-oxobutanoate + 5-10-Methylenetetrahydrofolate ⇌ Tetrahydrofolate + 2-Dehydropantoate | cytosol | 2.1.2.11 | RC1_RS16745 | -
rxn02186_c0: 2,3-Dihydroxy-3-methylbutanoate:NADP+ oxidoreductase (isomerizing) | NADPH + H+ + ALCTT ⇌ NADP + 2,3-Dihydroxy-isovalerate | cytosol | 1.1.1.86 | RC1_RS09470 | -
rxn00898_c0: 2,3-Dihydroxy-3-methylbutanoate hydro-lyase | 2,3-Dihydroxy-isovalerate → H2O + 3-Methyl-2-oxobutanoate | cytosol | 4.2.1.9 | RC1_RS05545 | -